One subsystem of BiGGr 562_50519, a genome-scale metabolic model of Escherichia coli (genome 562.50519): 16 reactions and 15 genes.
The model file names no subsystems; reactions are grouped by the subsystem or pathway that their identifiers have in BiGG, VMH, KEGG or MetaCyc, so a group may be only a fragment of its pathway.

1. 3-isopropylmalate dehydrogenase, EC 1.1.1.85
   (2R,3S)-3-isopropylmalate(2-) + NAD(1-) => (2S)-2-isopropyl-3-oxosuccinate(2-) + hydron + NADH(2-)  (cytosol)
   Genes: KHEOGINC_00302

2. 2-Oxo-4-methyl-3-carboxypentanoate decarboxylation, EC 1.1.1.85
   (2S)-2-isopropyl-3-oxosuccinate(2-) + hydron => 4-methyl-2-oxopentanoate + CO2  (cytosol)
   Genes: none (spontaneous)

3. leucine transaminase (irreversible), EC 2.6.1.42, 2.6.1.6, 2.6.1.67
   4-methyl-2-oxopentanoate + L-glutamate(1-) => 2-oxoglutarate(2-) + L-leucine zwitterion  (cytosol)
   Genes: KHEOGINC_01161 or KHEOGINC_00756

4. isoleucine transaminase, EC 2.6.1.42
   2-oxoglutarate(2-) + L-isoleucine zwitterion <=> (S)-3-methyl-2-oxovalerate + L-glutamate(1-)  (cytosol)
   Genes: KHEOGINC_01161

5. valine transaminase, EC 2.6.1.42, 2.6.1.6
   2-oxoglutarate(2-) + L-valine zwitterion <=> 3-methyl-2-oxobutanoate + L-glutamate(1-)  (cytosol)
   Genes: KHEOGINC_01161

6. 2-isopropylmalate synthase, EC 2.3.3.13
   3-methyl-2-oxobutanoate + acetyl-CoA(4-) + H2O => (2S)-2-isopropylmalate(2-) + coenzyme A(4-) + hydron  (cytosol)
   Genes: EOBHILMK_00512

7. 2-isopropylmalate hydratase, EC 4.2.1.33
   2-isopropylmaleate(2-) + H2O <=> (2S)-2-isopropylmalate(2-)  (cytosol)
   Genes: KHEOGINC_00304 and KHEOGINC_00303

8. 2-aceto-2-hydroxybutanoate synthase, EC 2.2.1.6
   2-oxobutanoate + hydron + pyruvate => (S)-2-acetyl-2-hydroxybutanoate + CO2  (cytosol)
   Genes: (KHEOGINC_01252 and KHEOGINC_01251) or (KHEOGINC_00299 and KHEOGINC_00298)

9. ketol-acid reductoisomerase (2-Acetolactate), EC 1.1.1.86
   (S)-2-acetyl-2-hydroxybutanoate + hydron + NADPH(4-) <=> (2R,3R)-2,3-dihydroxy-3-methylpentanoate + NADP(3-)  (cytosol)
   Genes: KHEOGINC_01157

10. Dihydroxy-acid dehydratase (2,3-dihydroxy-3-methylpentanoate), EC 4.2.1.9
   (2R,3R)-2,3-dihydroxy-3-methylpentanoate => (S)-3-methyl-2-oxovalerate + H2O  (cytosol)
   Genes: KHEOGINC_01160

11. ketol-acid reductoisomerase (2,3-dihydroxy-3-methylbutanoate), EC 1.1.1.383, 1.1.1.86
   (R)-2,3-dihydroxy-3-methylbutanoate + NADP(3-) <=> (2S)-2-hydroxy-2-methyl-3-oxobutanoate + hydron + NADPH(4-)  (cytosol)
   Genes: KHEOGINC_01157

12. acetolactate synthase, EC 2.2.1.6
   hydron + 2 pyruvate => (2S)-2-hydroxy-2-methyl-3-oxobutanoate + CO2  (cytosol)
   Genes: (KHEOGINC_00299 and KHEOGINC_00298) or (KHEOGINC_01252 and KHEOGINC_01251)

13. Valine-pyruvate aminotransferase, EC 2.6.1.66
   3-methyl-2-oxobutanoate + L-alanine <=> pyruvate + L-valine zwitterion  (cytosol)
   Genes: KHEOGINC_01414

14. dihydroxy-acid dehydratase (2,3-dihydroxy-3-methylbutanoate), EC 4.2.1.9
   (R)-2,3-dihydroxy-3-methylbutanoate => 3-methyl-2-oxobutanoate + H2O  (cytosol)
   Genes: KHEOGINC_01160

15. 3-isopropylmalate dehydratase, EC 4.2.1.33
   (2R,3S)-3-isopropylmalate(2-) <=> 2-isopropylmaleate(2-) + H2O  (cytosol)
   Genes: KHEOGINC_00304 and KHEOGINC_00303

16. L-threonine deaminase, EC 4.3.1.19
   L-threonine zwitterion => 2-oxobutanoate + ammonium  (cytosol)
   Genes: KHEOGINC_01159 or KHEOGINC_01868

Subsystem: Valine, leucine, and isoleucine metabolism